AGORA2 Streptococcus agalactiae MRI Z1 198: Glycolysis/gluconeogenesis
Organism: Streptococcus agalactiae MRI Z1 198
34 reactions and 47 genes.

reaction | equation | compartment | EC | gene rule | PMID
6PHBG: 6-phospho-beta-glucosidase | H2O + Salicin 6-phosphate → 2-(Hydroxymethyl)phenol + D-Glucose 6-phosphate | cytosol | 3.2.1.86 | WP_000989485.1 or WP_000215675.1 or SAG0111_RS117665 or SAG0111_RS115445 | -
G6PI: alpha-D-Glucose 6-phosphate ketol-isomerase | D-Glucose 6-phosphate ⇌ beta-D-glucose 6-phosphate | cytosol | 5.3.1.9 | SAG0111_RS119675 or QOR44_RS02235 | -
G6PI3: beta-D-Glucose 6-phosphate ketol-isomerase | beta-D-glucose 6-phosphate ⇌ D-Fructose 6-phosphate | cytosol | 5.3.1.9 | SAG0111_RS119675 or QOR44_RS02235 | -
PFK: Phosphofructokinase | ATP + D-Fructose 6-phosphate → ADP + D-Fructose 1,6-bisphosphate + H+ | cytosol | 2.7.1.11 | 1154835.3.970_22.peg | -
FBA: Fructose-Bisphosphate Aldolase | D-Fructose 1,6-bisphosphate ⇌ Dihydroxyacetone phosphate + Glyceraldehyde 3-phosphate | cytosol | 4.1.2.13 | 1154835.3.1348_5.peg | -
TPI: Triose-Phosphate Isomerase | Dihydroxyacetone phosphate ⇌ Glyceraldehyde 3-phosphate | cytosol | 5.3.1.1 | 1154835.3.1120_45.peg | -
D_GLY3PRi: glyceraldehyde-3-phosphate dehydrogenase (NADP+) irreversible | Glyceraldehyde 3-phosphate + H2O + NADP+ → 3-Phospho-D-glycerate + 2 H+ + NADPH | cytosol | - | SAG0111_RS115595 | -
PGK: Phosphoglycerate Kinase | 3-Phospho-D-glycerate + ATP ⇌ 3-Phospho-D-glyceroyl phosphate + ADP | cytosol | 2.7.2.3 | 1154835.3.1579_30.peg | -
GAPD: Glyceraldehyde-3-Phosphate Dehydrogenase | Glyceraldehyde 3-phosphate + NAD+ + phosphate ⇌ 3-Phospho-D-glyceroyl phosphate + H+ + NADH | cytosol | 1.2.1.12, 1.2.1.59 | - | -
GAPD_NADP: D-Glyceraldehyde-3-phosphate:NADP+ oxidoreductase(phosphorylating) | Glyceraldehyde 3-phosphate + NADP+ + phosphate ⇌ 3-Phospho-D-glyceroyl phosphate + H+ + NADPH | cytosol | 1.2.1.13, 1.2.1.59 | 1154835.3.1060_12.peg | -
PGM: Phosphoglycerate Mutase | D-Glycerate 2-phosphate ⇌ 3-Phospho-D-glycerate | cytosol | 5.4.2.1, 5.4.2.11, 5.4.2.12 | 1154835.3.1119_33.peg | -
FBP: Fructose-Bisphosphatase | D-Fructose 1,6-bisphosphate + H2O → D-Fructose 6-phosphate + phosphate | cytosol | 3.1.3.11 | 1154835.3.36_9.peg | -
PGI: Glucose-6-Phosphate Isomerase | D-Glucose 6-phosphate ⇌ D-Fructose 6-phosphate | cytosol | 5.3.1.9 | 1154835.3.223_27.peg | -
PGMT: Phosphoglucomutase | D-Glucose 1-phosphate ⇌ D-Glucose 6-phosphate | cytosol | 5.4.2.2, 5.4.2.5, 5.4.2.8 | WP_000222544.1 or WP_001106852.1 or SAG0111_RS117495 | -
6PHBG2: Salicin 6 phosphate glucohydrolase | H2O + Salicin 6-phosphate → 2-(Hydroxymethyl)phenol + beta-D-glucose 6-phosphate | cytosol | 3.2.1.86 | (WP_000989485.1 or WP_000215675.1 or SAG0111_RS117665 or SAG0111_RS115445) or (SAG0111_RS117665 or WP_000989485.1 or WP_000215675.1 or SAG0111_RS115445) | -
AB6PGH: Arbutin 6-phosphate glucohydrolase | Arbutin 6-phosphate + H2O → D-Glucose 6-phosphate + Hydroquinone | cytosol | 3.2.1.86 | SAG0111_RS115445 or SAG0111_RS117665 or WP_000215675.1 or WP_000989485.1 | -
AB6PGH2: Arbutin 6-phosphate glucohydrolase | Arbutin 6-phosphate + H2O → beta-D-glucose 6-phosphate + Hydroquinone | cytosol | 3.2.1.86 | (WP_000215675.1 or WP_000989485.1 or SAG0111_RS117665 or SAG0111_RS115445) or (SAG0111_RS117665 or WP_000215675.1 or WP_000989485.1 or SAG0111_RS115445) | -
ALCD2x: alcohol dehydrogenase (ethanol) | Ethanol + NAD+ ⇌ Acetaldehyde + H+ + NADH | cytosol | 1.1.1.1, 1.1.1.71 | (SAG0111_RS116835 or SAG0111_RS116840 or QOR44_RS07990) or (QOR44_RS07990 or SAG0111_RS116835 or SAG0111_RS116840) | -
ALDD2x: Aldehyde Dehydrogenase (Acetaldehyde, NAD) | Acetaldehyde + H2O + NAD+ → Acetate + 2 H+ + NADH | cytosol | 1.2.1.3, 1.2.1.5 | WP_000323650.1 | -
ACS: Acetyl Coenzyme A Synthetase | Acetate + ATP + CoA → Acetyl-CoA + AMP + Diphosphate | cytosol | 6.2.1.1 | - | -
PDHbr: pyruvate dehydrogenase (dihydrolipoamide) reversible | S-Acetyldihydrolipoamide + CoA ⇌ Acetyl-CoA + dihydrolipoamide | cytosol | 2.3.1.12 | SAG0111_RS115870 | -
PDHc: pyruvate dehydrogenase (dihydrolipoamide dehydrogenase) | dihydrolipoamide + NAD+ → H+ + lipoamide + NADH | cytosol | 1.8.1.4 | SAG0111_RS115875 or SAG0111_RS114010 | -
ALDD8x: aldehyde dehydrogenase D glyceraldehyde NAD | D-Glyceraldehyde + H2O + NAD+ → D-glycerate + 2 H+ + NADH | cytosol | - | WP_000323650.1 | -
BGLA1: 6-phospho-beta-glucosidase | 6-Phospho-beta-D-glucosyl-(1,4)-D-glucose + H2O → D-Glucose 6-phosphate + D-glucose | cytosol | 3.2.1.86 | (SAG0111_RS115445 or WP_000215675.1 or WP_000989485.1 or SAG0111_RS117665) or (SAG0111_RS115445 or SAG0111_RS117665 or WP_000989485.1 or WP_000215675.1) | -
GALM1r: aldose 1-epimerase (glucose), reversible | beta D-glucose ⇌ D-glucose | cytosol | 5.1.3.3 | WP_000119700.1 or SAG0111_RS120155 or SAG0111_RS120150 | -
HEX1: Hexokinase (D-Glucose:ATP) | ATP + D-glucose → ADP + D-Glucose 6-phosphate + H+ | cytosol | 2.7.1.1, 2.7.1.2 | WP_000038546.1 or SAG0111_RS120335 | -
ENO: Enolase | D-Glycerate 2-phosphate ⇌ H2O + Phosphoenolpyruvate | cytosol | 4.2.1.11 | 1154835.3.933_3.peg | -
PYK: Pyruvate Kinase | ADP + H+ + Phosphoenolpyruvate → ATP + Pyruvate | cytosol | 2.7.1.40 | 1154835.3.969_36.peg | -
LDH_L: L-Lactate Dehydrogenase | L-lactate + NAD+ ⇌ H+ + NADH + Pyruvate | cytosol | 1.1.1.27 | (WP_000197055.1 or SAG0111_RS116115 or SAG0111_RS114240 or QOR44_RS04470) or (SAG0111_RS116115 or WP_000197055.1 or QOR44_RS04470 or SAG0111_RS114240) | -
PPDK: Pyruvate,phosphate dikinase. | ATP + phosphate + Pyruvate → AMP + H+ + Phosphoenolpyruvate + Diphosphate | cytosol | 2.7.9.1 | SAG0111_RS112625 or WP_017647502.1 | -
FRUK: fructose-1-phosphate kinase | ATP + D-Fructose 1-phosphate → ADP + D-Fructose 1,6-bisphosphate + H+ | cytosol | 2.7.1.56 | (SAG0111_RS111290 or WP_000640758.1) and (SAG0111_RS113640 or WP_000604245.1) | -
GLGC: glucose-1-phosphate adenylyltransferase | ATP + D-Glucose 1-phosphate + H+ → ADP alpha-D-glucoside(2-) + Diphosphate | cytosol | 2.7.7.27 | SAG0111_RS115745 and (WP_000787290.1 or SAG0111_RS115740) | -
HEXb: ATPD-glucose 6-phosphotransferase | ATP + beta D-glucose → ADP + beta-D-glucose 6-phosphate + H+ | cytosol | 2.7.1.1 | WP_000038546.1 or SAG0111_RS120335 | -
PFK_2: Phosphofructokinase | ATP + D-Tagatose 6-phosphate → ADP + H+ + D-Tagatose 1,6-biphosphate | cytosol | 2.7.1.11 | ((WP_000640758.1 or SAG0111_RS111290) and (WP_000604245.1 or SAG0111_RS113640)) or SAG0111_RS116030 or SAG0111_RS113435 | -

Genes: WP_000989485.1, WP_000215675.1, SAG0111_RS117665, SAG0111_RS115445, SAG0111_RS116835, SAG0111_RS116840, QOR44_RS07990, WP_000323650.1, SAG0111_RS115595, 1154835.3.933_3.peg, 1154835.3.1348_5.peg, 1154835.3.36_9.peg, SAG0111_RS111290, WP_000640758.1, SAG0111_RS113640, WP_000604245.1, SAG0111_RS119675, QOR44_RS02235, WP_000119700.1, SAG0111_RS120155, SAG0111_RS120150, 1154835.3.1060_12.peg, SAG0111_RS115745, WP_000787290.1, SAG0111_RS115740, WP_000038546.1, SAG0111_RS120335, WP_000197055.1, SAG0111_RS116115, SAG0111_RS114240, QOR44_RS04470, SAG0111_RS115870, SAG0111_RS115875, SAG0111_RS114010, 1154835.3.970_22.peg, SAG0111_RS116030, SAG0111_RS113435, 1154835.3.223_27.peg, 1154835.3.1579_30.peg, 1154835.3.1119_33.peg, WP_000222544.1, WP_001106852.1, SAG0111_RS117495, SAG0111_RS112625, WP_017647502.1, 1154835.3.969_36.peg, 1154835.3.1120_45.peg